One subsystem of I48 (AGStecher/OMM12-Resource), a genome-scale metabolic model of Bacteroides caecimuris: 3 reactions and 1 gene.

1. Cysteine hydrogen-sulfide-lyase (adding HCN), EC 4.4.1.9
   HCN + Cysteine ⇌ H+ + H2S + L-3-Cyanoalanine  (cytosol)
   Genes: QQR16750_1

2. L-cysteine hydrogen-sulfide-lyase (adding HCN), EC 4.4.1.9
   L-Cysteine + HCN → H+ + H2S + L-3-Cyanoalanine  (cytosol)
   Genes: QQR16750_1

3. Cysteine hydrogen-sulfide-lyase (adding HCN), EC 4.4.1.9
   HCN + D-Cysteine → H+ + H2S + L-3-Cyanoalanine  (cytosol)
   Genes: QQR16750_1

Subsystem: cyanide degradation